One subsystem of Path2Models BMID000000140577, a genome-scale metabolic model of Muricauda ruestringensis (strain DSM 13258 / LMG 19739 / B1): 27 reactions and 23 genes.
The model assigns no subsystems; reactions are grouped by the KEGG pathway of their KEGG reaction, so a group may be only a fragment of its pathway. Arrows are two-way because the pipeline did not curate directions.

reaction | equation | compartment | EC | gene rule | PMID
dihydrofolate:NAD+ oxidoreductase | H(+) + NADH(2-) + folate ⇌ dihydrofolate(2-) + NAD(+) | intracellular | 1.5.1.3 | Murru_1930 | -
5,6,7,8-tetrahydrofolate:NAD+ oxidoreductase | H(+) + NADH(2-) + dihydrofolate(2-) ⇌ (6S)-5,6,7,8-tetrahydrofolate + NAD(+) | intracellular | 1.5.1.3 | Murru_1930 | -
5,6,7,8-tetrahydrofolate:NAD+ oxidoreductase | 2 H(+) + 2 NADH(2-) + folate ⇌ (6S)-5,6,7,8-tetrahydrofolate + 2 NAD(+) | intracellular | 1.5.1.3 | Murru_1930 | -
5,6,7,8-tetrahydrofolate:NADP+ oxidoreductase | H(+) + dihydrofolate(2-) + NADPH ⇌ NADP(+) + (6S)-5,6,7,8-tetrahydrofolate | intracellular | 1.5.1.3 | Murru_1930 or MetaCyc_GI6V_1964_MONOMER or MetaCyc_GI6V_1956_MONOMER | -
dihydrofolate:NADP+ oxidoreductase | H(+) + NADPH + folate ⇌ dihydrofolate(2-) + NADP(+) | intracellular | 1.5.1.3 | Murru_1930 | -
7,8-dihydropteroate:L-glutamate ligase (ADP-forming) | H(+) + dihydrofolate(2-) + ADP + phosphate ⇌ ATP + L-glutamate + 7,8-dihydropteroate | intracellular | 6.3.2.12, 6.3.2.17 | Murru_0754 or MetaCyc_GI6V_761_MONOMER | -
2-amino-4-hydroxy-6-hydroxymethyl-7,8-dihydropteridine-diphosphate:4-aminobenzoate 2-amino-4-hydroxydihydropteridine-6-methenyltransferase | 2-Amino-4-hydroxy-6-hydroxymethyl-7,8-dihydropteridine diphosphate + 4-aminobenzoate ⇌ diphosphate(3-) + 7,8-dihydropteroate | intracellular | 2.5.1.15 | Murru_0473 or MetaCyc_GI6V_476_MONOMER | -
2-amino-4-hydroxy-6-hydroxymethyl-7,8-dihydropteridine:4-aminobenzoate 2-amino-4-hydroxydihydropteridine-6-methenyltransferase | H2O + 7,8-dihydropteroate ⇌ 4-aminobenzoate + 2-amino-6-(hydroxymethyl)-7,8-dihydropteridin-4-ol | intracellular | 2.5.1.15 | Murru_0473 | -
2-amino-4-hydroxy-6-(D-erythro-1,2,3-trihydroxypropyl)-7,8-dihydropteridine glycolaldehyde-lyase | 7,8-dihydroneopterin ⇌ glycolaldehyde + 2-amino-6-(hydroxymethyl)-7,8-dihydropteridin-4-ol | intracellular | 4.1.2.25 | Murru_1318 or MetaCyc_GI6V_1335_MONOMER | -
ATP:2-amino-4-hydroxy-6-hydroxymethyl-7,8-dihydropteridine 6'-pyrophosphotransferase | H(+) + 2-Amino-4-hydroxy-6-hydroxymethyl-7,8-dihydropteridine diphosphate + AMP ⇌ ATP + 2-amino-6-(hydroxymethyl)-7,8-dihydropteridin-4-ol | intracellular | 2.7.6.3 | MetaCyc_GI6V_3107_MONOMER | -
4-amino-4-deoxychorismate pyruvate-lyase | H(+) + pyruvate + 4-aminobenzoate ⇌ 4-amino-4-deoxychorismate(1-) | intracellular | 4.1.3.38 | MetaCyc_GI6V_5_MONOMER | -
chorismate:L-glutamine aminotransferase | chorismate(2-) + L-glutamine zwitterion ⇌ 4-amino-4-deoxychorismate(1-) + L-glutamate | intracellular | 2.6.1.85 | Murru_3266 or MetaCyc_GI6V_2167_MONOMER | -
Tetrahydrofolyl-[Glu](n):L-glutamate gamma-ligase (ADP-forming) | Tetrahydrofolyl-[Glu](n) + ATP + L-glutamate ⇌ Tetrahydrofolyl-[Glu](n) + ADP + phosphate | intracellular | 6.3.2.17 | Murru_0754 | -
Tetrahydrofolate:L-glutamate gamma-ligase (ADP-forming) | ATP + (6S)-5,6,7,8-tetrahydrofolate + L-glutamate ⇌ a tetrahydrofolate-glutamate + ADP + phosphate | intracellular | 6.3.2.17 | Murru_0754 | -
GTP 8,9-lyase (cyclic pyranopterin monophosphate-forming) | H2O + GTP ⇌ diphosphate(3-) + cyclic pyranopterin monophosphate hydrate | intracellular | 4.1.99.18 | Murru_3378 | -
R09395 | cyclic pyranopterin monophosphate hydrate + 2 a sulfur acceptor ⇌ Molybdopterin | intracellular | - | Murru_3305 or Murru_3380 or Murru_3382 | -
R04638 | H2O + 7,8-dihydroneopterin 3'-triphosphate(4-) ⇌ H(+) + diphosphate(3-) + 7,8-dihydroneopterin 3'-phosphate(2-) | intracellular | 3.6.1.-, 3.6.1.n4 | - | -
R04621 | phosphate + 7,8-dihydroneopterin ⇌ 7,8-dihydroneopterin 3'-phosphate(2-) + H2O | intracellular | 3.6.1.- | - | -
5,6,7,8-tetrahydrofolate:NADP+ oxidoreductase | 2 H(+) + 2 NADPH + folate ⇌ 2 NADP(+) + (6S)-5,6,7,8-tetrahydrofolate | intracellular | 1.5.1.3 | Murru_1930 | -
7-aminomethyl-7-carbaguanine:NADP+ oxidoreductase | 3 H(+) + 7-cyano-7-deazaguanine + 2 NADPH ⇌ 7-ammoniomethyl-7-deazaguanine + 2 NADP(+) | intracellular | 1.7.1.13 | - | -
GTP 8,9-hydrolase | H(+) + H2O + GTP ⇌ Formamidopyrimidine nucleoside triphosphate | intracellular | 3.5.4.16 | Murru_0492 or Murru_2647 or Murru_3061 | -
formamidopyrimidine nucleoside triphosphate amidohydrolase | H2O + Formamidopyrimidine nucleoside triphosphate ⇌ 2 H(+) + formate + triaminopyrimidine triphosphate | intracellular | 3.5.4.16 | Murru_0492 or Murru_2647 or Murru_3061 | -
2,5-Diaminopyrimidine nucleoside triphosphate mutase | H(+) + triaminopyrimidine triphosphate ⇌ 2,5-Diamino-6-(5'-triphosphoryl-3',4'-trihydroxy-2'-oxopentyl)- amino-4-oxopyrimidine | intracellular | 3.5.4.16 | Murru_0492 or Murru_2647 or Murru_3061 | -
2-Amino-4-hydroxy-6-(erythro-1,2,3-trihydroxypropyl) dihydropteridine triphosphate hydrolase | H(+) + H2O + 7,8-dihydroneopterin 3'-triphosphate(4-) ⇌ 2,5-Diamino-6-(5'-triphosphoryl-3',4'-trihydroxy-2'-oxopentyl)- amino-4-oxopyrimidine | intracellular | 3.5.4.16 | Murru_0492 or Murru_2647 or Murru_3061 | -
2-Amino-4-hydroxy-6-(erythro-1,2,3-trihydroxypropyl) dihydropteridine triphosphate phosphohydrolase (alkaline optimum) | 3 H2O + 7,8-dihydroneopterin 3'-triphosphate(4-) ⇌ 2 H(+) + 3 phosphate + 7,8-dihydroneopterin | intracellular | 3.1.3.1 | Murru_0268 | -
2-amino-4-hydroxy-6-(erythro-1,2,3-trihydroxypropyl) dihydropteridine triphosphate lyase | H(+) + triphosphate(4-) + 6-pyruvoyl-5,6,7,8-tetrahydropterin ⇌ H(+) + 7,8-dihydroneopterin 3'-triphosphate(4-) | intracellular | 4.2.3.12 | Murru_2177 or Murru_2904 | -
7,8-dihydroneopterin 3'-triphosphate acetaldehyde-lyase (6-carboxy-5,6,7,8-tetrahydropterin and triphosphate-forming) | H(+) + H2O + 7,8-dihydroneopterin 3'-triphosphate(4-) ⇌ 2 H(+) + 6-carboxy-5,6,7,8-tetrahydropterin + triphosphate(4-) + acetaldehyde | intracellular | 4.1.2.50 | Murru_2177 or Murru_2904 | -

Genes: Murru_1930, MetaCyc_GI6V_1964_MONOMER, MetaCyc_GI6V_1956_MONOMER, Murru_3266, MetaCyc_GI6V_2167_MONOMER, Murru_0754, MetaCyc_GI6V_761_MONOMER, Murru_0473, MetaCyc_GI6V_476_MONOMER, Murru_1318, MetaCyc_GI6V_1335_MONOMER, Murru_0492, Murru_2647, Murru_3061, Murru_0268, Murru_2177, Murru_2904, Murru_3378, Murru_3305, Murru_3380, Murru_3382, MetaCyc_GI6V_3107_MONOMER, MetaCyc_GI6V_5_MONOMER

Subsystem: Folate biosynthesis